Pantoea.dispersa_17_model (LanCong07/maize): Glycolysis / Gluconeogenesis
Organism: Pantoea dispersa
6 reactions and 1 gene.
The model file names no subsystems; reactions are grouped by the subsystem or pathway that their identifiers have in BiGG, VMH, KEGG or MetaCyc, so a group may be only a fragment of its pathway.

1. Alcohol dehydrogenase (ethanol, NADP) (ALCD2y), EC 1.1.1.1, 1.1.1.184, 1.1.1.2, 1.1.1.21, 1.1.1.71
   Ethanol + NADP+ ⇌ Acetaldehyde + H+ + NADPH  (cytosol)

2. Enolase (ENO), EC 4.2.1.11
   D-Glycerate 2-phosphate ⇌ H2O + Phosphoenolpyruvate  (cytosol)

3. Glyceraldehyde-3-phosphate dehydrogenase (GAPD), EC 1.2.1.12, 1.2.1.59
   Glyceraldehyde 3-phosphate + NAD+ + Phosphate ⇌ 3-Phospho-D-glyceroyl phosphate + H+ + NADH  (cytosol)

4. Phosphoglycerate kinase (PGK), EC 2.7.2.3
   3-Phospho-D-glycerate + ATP ⇌ 3-Phospho-D-glyceroyl phosphate + ADP  (cytosol)

5. Phosphoglycerate mutase (PGM), EC 5.4.2.1, 5.4.2.11, 5.4.2.12
   D-Glycerate 2-phosphate ⇌ 3-Phospho-D-glycerate  (cytosol)

6. Phosphoenolpyruvate synthase (PPS), EC 2.7.9.2
   ATP + H2O + Pyruvate → AMP + 2 H+ + Phosphoenolpyruvate + Phosphate  (cytosol)
   Genes: bin3_SPAdes_re_assembly_contigs_fa_36